Inorganic Ion Transport and Metabolism in Marinobacter adhaerens HP15
Subsystem of Marinobacter-adhaerens-HP15-M9 (27410/course-materials), a genome-scale metabolic model of Marinobacter adhaerens HP15. It holds 37 reactions and 48 genes.
The model file names no subsystems; reactions are grouped by the subsystem or pathway that their identifiers have in BiGG, VMH, KEGG or MetaCyc, so a group may be only a fragment of its pathway.

1. Arsenate reductase, EC 1.20.4.1
   Arsenate + 2 Reduced glutathione -> Arsenite + Oxidized glutathione + H2O  (cytosol)
   Genes: arsC [WP_014576707_1]

2. Calcium / sodium antiporter (1:1)
   Calcium [cytosol] + Sodium [periplasm] <-> Sodium [cytosol] + Calcium [periplasm]
   Genes: KQ249_RS19195 [WP_041645581_1]

3. Chloride transport out via proton antiport (2:1) (periplasm)
   H+ [cytosol] + 2 Chloride [periplasm] -> 2 Chloride [cytosol] + H+ [periplasm]
   Genes: KQ249_RS05820 [WP_014575938_1]

4. Cuprous Oxidase (Cu+1), EC 1.16.3
   4 Cu+ + 4 H+ + O2 -> 4 Cu2+ + 2 H2O  (periplasm)
   Genes: KQ249_RS05000 [WP_014575803_1]

5. FMNH2-dependent monooxygenase, EC 1.14.14.5
   Reduced FMN + Isethionic acid + O2 -> FMN + Glycolaldehyde + H+ + H2O + Sulfite  (cytosol)

6. Iron (II) transport via ABC system (periplasm)
   ATP [cytosol] + H2O [cytosol] + Fe2+ [periplasm] -> ADP [cytosol] + Fe2+ [cytosol] + H+ [cytosol] + Phosphate [cytosol]
   Genes: hflX [WP_008170060_1]

7. Iron transport from ferric-dicitrate via ABC system (periplasm)
   ATP [cytosol] + H2O [cytosol] + Fe(III)dicitrate [periplasm] -> ADP [cytosol] + 2 Citrate [cytosol] + Fe3+ [cytosol] + H+ [cytosol] + Phosphate [cytosol]
   Genes: KQ249_RS03025 [WP_041645928_1] or (KQ249_RS08335 [WP_014576327_1] and KQ249_RS08340 [WP_014576328_1] and fhuB [WP_041645016_1])

8. Fe-enterobactin transport via ABC system (periplasm), EC 3.6.3.34
   ATP [cytosol] + H2O [cytosol] + Fe-enterobactin [periplasm] -> ADP [cytosol] + Fe-enterobactin [cytosol] + H+ [cytosol] + Phosphate [cytosol]
   Genes: KQ249_RS19070 [WP_014578237_1]

9. Fe-enterobactin reduction (Fe(III)-unloading)
   2 Fe-enterobactin + Reduced riboflavin -> 2 Enterochelin + 2 Fe2+ + 2 H+ + Riboflavin  (cytosol)

10. Enterochelin transport (secretion periplasm)
   Enterochelin [periplasm] + H+ [periplasm] -> H+ [cytosol] + Enterochelin [extracellular space]
   Genes: KQ249_RS06385 [WP_014576009_1]

11. Ferroxidase, EC 1.16.3.1
   4 Fe2+ + 4 H+ + O2 -> 4 Fe3+ + 2 H2O  (periplasm)
   Genes: KQ249_RS05000 [WP_014575803_1]

12. Iron (III) transport via ABC system (periplasm to cytoplasm), EC 3.6.3.30
   ATP [cytosol] + H2O [cytosol] + Fe3+ [periplasm] -> ADP [cytosol] + Fe3+ [cytosol] + H+ [cytosol] + Phosphate [cytosol]
   Genes: WP_014578964.1 and KQ249_RS02500 [WP_014578965_1] and KQ249_RS02505 [WP_014578966_1]

13. Magnesium (Mg+2) ABC transporter (ubtake, periplasm), EC 3.6.3.2
   ATP [cytosol] + H2O [cytosol] + Magnesium [periplasm] -> ADP [cytosol] + H+ [cytosol] + Magnesium [cytosol] + Phosphate [cytosol]
   Genes: KQ249_RS18170 [WP_014578074_1]

14. Molybdate transport via ABC system (periplasm), EC 3.6.3.29
   ATP [cytosol] + H2O [cytosol] + Molybdate [periplasm] -> ADP [cytosol] + H+ [cytosol] + Molybdate [cytosol] + Phosphate [cytosol]
   Genes: modC [WP_008173427_1] or KQ249_RS10895 [WP_014576776_1] or KQ249_RS01205 [WP_014578733_1] or (cysT [WP_008172088_1] and KQ249_RS10895 [WP_014576776_1]) or (modB [WP_008173425_1] and modA [WP_014578499_1]) or (modC [WP_008173427_1] and modA [WP_014578499_1]) or (cysT [WP_008172088_1] and cysP [WP_014576774_1] and KQ249_RS10895 [WP_014576776_1]) or (cysT [WP_008172088_1] and cysW [WP_014576775_1] and KQ249_RS10895 [WP_014576776_1]) or (modB [WP_008173425_1] and modC [WP_008173427_1] and modA [WP_014578499_1]) or (cysT [WP_008172088_1] and cysP [WP_014576774_1] and cysW [WP_014576775_1] and KQ249_RS10895 [WP_014576776_1])

15. Sodium proton antiporter (H:NA is 1.5) (periplasm)
   2 Sodium [cytosol] + 3 H+ [periplasm] -> 3 H+ [cytosol] + 2 Sodium [periplasm]
   Genes: nhaB [WP_014578817_1]

16. Sodium transport out via proton antiport (cytoplasm to periplasm)
   Sodium [cytosol] + H+ [periplasm] -> H+ [cytosol] + Sodium [periplasm]
   Genes: KQ249_RS05395 [WP_014575871_1] or KQ249_RS01135 [WP_014578718_1]

17. Ammonia reversible transport (periplasm)
   Ammonium [periplasm] <-> Ammonium [cytosol]
   Genes: none (spontaneous)

18. O2 transport via diffusion (periplasm)
   O2 [periplasm] <-> O2 [cytosol]
   Genes: none (spontaneous)

19. Phosphate transport via ABC system (uptake, periplasm), EC 3.6.3.27
   ATP [cytosol] + H2O [cytosol] + Phosphate [periplasm] -> ADP [cytosol] + H+ [cytosol] + 2 Phosphate [cytosol]
   Genes: pstB [WP_041645688_1] or KQ249_RS00285 [WP_169702178_1]

20. Salmochelin S4 Fe III transport via ABC system periplasm
   ATP [cytosol] + H2O [cytosol] + Salmochelin-S4-Fe-III [periplasm] -> ADP [cytosol] + H+ [cytosol] + Phosphate [cytosol] + Salmochelin-S4-Fe-III [cytosol]
   Genes: KQ249_RS19070 [WP_014578237_1] or (gspE [WP_014576989_1] and gspG [WP_014576991_1] and KQ249_RS15920 [WP_014577661_1])

21. Salmochelin S4 Fe III reduction Fe III unloading
   Reduced riboflavin + 2 Salmochelin-S4-Fe-III -> 2 Fe2+ + 2 H+ + Riboflavin + 2 Salmochelin-S4  (cytosol)

22. Salmochelin S4 transport secretion periplasm
   H+ [periplasm] + Salmochelin-S4 [periplasm] -> H+ [cytosol] + Salmochelin-S4 [extracellular space]

23. Sulfate transport in via proton symport (periplasm to cytoplasm)
   H+ [periplasm] + Sulfate [periplasm] -> H+ [cytosol] + Sulfate [cytosol]
   Genes: dauA [WP_041645661_1]

24. Sulfate transport via ABC system (periplasm), EC 3.6.3.25
   ATP [cytosol] + H2O [cytosol] + Sulfate [periplasm] -> ADP [cytosol] + H+ [cytosol] + Phosphate [cytosol] + Sulfate [cytosol]
   Genes: modC [WP_008173427_1] or KQ249_RS10895 [WP_014576776_1] or KQ249_RS19800 [WP_014578369_1] or (cysT [WP_008172088_1] and KQ249_RS10895 [WP_014576776_1]) or (modC [WP_008173427_1] and modA [WP_014578499_1]) or (cysT [WP_008172088_1] and cysP [WP_014576774_1] and KQ249_RS10895 [WP_014576776_1]) or (cysT [WP_008172088_1] and cysW [WP_014576775_1] and KQ249_RS10895 [WP_014576776_1]) or (modB [WP_008173425_1] and modC [WP_008173427_1] and modA [WP_014578499_1]) or (cysT [WP_008172088_1] and cysP [WP_014576774_1] and cysW [WP_014576775_1] and KQ249_RS10895 [WP_014576776_1])

25. Thiosulfate transport via ABC system (periplasm), EC 3.6.3.25
   ATP [cytosol] + H2O [cytosol] + Thiosulfate [periplasm] -> ADP [cytosol] + H+ [cytosol] + Phosphate [cytosol] + Thiosulfate [cytosol]
   Genes: KQ249_RS10895 [WP_014576776_1] or KQ249_RS19800 [WP_014578369_1] or (cysT [WP_008172088_1] and KQ249_RS10895 [WP_014576776_1]) or (cysT [WP_008172088_1] and cysP [WP_014576774_1] and KQ249_RS10895 [WP_014576776_1]) or (cysT [WP_008172088_1] and cysW [WP_014576775_1] and KQ249_RS10895 [WP_014576776_1]) or (cysT [WP_008172088_1] and cysP [WP_014576774_1] and cysW [WP_014576775_1] and KQ249_RS10895 [WP_014576776_1])

26. Cadmium (Cd+2) transport out via proton antiport (periplasm)
   Cadmium [cytosol] + H+ [periplasm] -> H+ [cytosol] + Cadmium [periplasm]
   Genes: KQ249_RS04915 [WP_004578690_1] or KQ249_RS18910 [WP_041645560_1]

27. Cadmium (+2) transport in via permease (no H+)
   Cadmium [periplasm] -> Cadmium [cytosol]

28. Cobalt II transport via ABC system periplasm I
   ATP [cytosol] + H2O [cytosol] + Co2+ [periplasm] -> ADP [cytosol] + Co2+ [cytosol] + H+ [cytosol] + Phosphate [cytosol]
   Genes: KQ249_RS12810 [WP_008171591_1]

29. Cobalt (Co+2) transport out via proton antiport (periplasm)
   Co2+ [cytosol] + H+ [periplasm] -> H+ [cytosol] + Co2+ [periplasm]
   Genes: KQ249_RS04915 [WP_004578690_1] or KQ249_RS18910 [WP_041645560_1]

30. Potassium transport in via proton symport (periplasm)
   H+ [periplasm] + Potassium [periplasm] -> H+ [cytosol] + Potassium [cytosol]
   Genes: WP_008176663.1 or WP_014579343.1 or (WP_008176663.1 and WP_169702211.1)

31. Potassium transport out via proton antiport (periplasm)
   Potassium [cytosol] + H+ [periplasm] -> H+ [cytosol] + Potassium [periplasm]
   Genes: KQ249_RS12595 [WP_014577073_1] or KQ249_RS17855 [WP_014578017_1] or KQ249_RS20155 [WP_014578437_1] or KQ249_RS01135 [WP_014578718_1]

32. Manganese (Mn+2) transport out via proton antiport (periplasm)
   Mn2+ [cytosol] + H+ [periplasm] -> H+ [cytosol] + Mn2+ [periplasm]
   Genes: KQ249_RS04915 [WP_004578690_1] or KQ249_RS18910 [WP_041645560_1]

33. Manganese Mn2 transport via ABC system periplasm, EC 3.6.3.35
   ATP [cytosol] + H2O [cytosol] + Mn2+ [periplasm] -> ADP [cytosol] + H+ [cytosol] + Mn2+ [cytosol] + Phosphate [cytosol]
   Genes: ettA [WP_014576039_1]

34. Nickle (Ni+2) transport out via proton antiport (periplasm)
   Nickel [cytosol] + H+ [periplasm] -> H+ [cytosol] + Nickel [periplasm]
   Genes: KQ249_RS04915 [WP_004578690_1] or KQ249_RS18910 [WP_041645560_1]

35. Nickel transport via ABC system (uptake, periplasm), EC 3.6.3.24
   ATP [cytosol] + H2O [cytosol] + Nickel [periplasm] -> ADP [cytosol] + H+ [cytosol] + Nickel [cytosol] + Phosphate [cytosol]
   Genes: WP_014578063.1

36. Zinc (Zn+2) transport out via proton antiport (periplasm)
   Zinc [cytosol] + H+ [periplasm] -> H+ [cytosol] + Zinc [periplasm]
   Genes: KQ249_RS04915 [WP_004578690_1] or KQ249_RS18910 [WP_041645560_1]

37. Zinc (Zn+2) transport via ABC system (periplasm), EC 3.6.3.5
   ATP [cytosol] + H2O [cytosol] + Zinc [periplasm] -> ADP [cytosol] + H+ [cytosol] + Phosphate [cytosol] + Zinc [cytosol]
   Genes: ettA [WP_014576039_1] or znuC [WP_014578679_1] or KQ249_RS19880 [WP_041645643_1] or (KQ249_RS15335 [WP_014577558_1] and znuC [WP_014578679_1]) or (znuB [WP_008172766_1] and KQ249_RS15335 [WP_014577558_1] and znuC [WP_014578679_1])

Genes: arsC, KQ249_RS19195, KQ249_RS04915, KQ249_RS18910, KQ249_RS05820, KQ249_RS12810, KQ249_RS05000, hflX, WP_014578964.1, KQ249_RS02500, KQ249_RS02505, KQ249_RS03025, KQ249_RS08335, KQ249_RS08340, fhuB, KQ249_RS19070, KQ249_RS06385, WP_008176663.1, WP_014579343.1, WP_169702211.1, KQ249_RS12595, KQ249_RS17855, KQ249_RS20155, KQ249_RS01135, KQ249_RS18170, ettA, modC, KQ249_RS10895, KQ249_RS01205, cysT, modB, modA, cysP, cysW, nhaB, KQ249_RS05395, WP_014578063.1, pstB, KQ249_RS00285, gspE, gspG, KQ249_RS15920, dauA, KQ249_RS19800, znuC, KQ249_RS19880, KQ249_RS15335, znuB